Glycerolipid metabolism in Peptoniphilus timonensis JC401
Subsystem of 1095770.3 (emmamglass/ProbioticsAndWomensHealth), a genome-scale metabolic model of Peptoniphilus timonensis JC401. It holds 5 reactions and 11 genes.
The model file names no subsystems; reactions are grouped by the subsystem or pathway that their identifiers have in BiGG, VMH, KEGG or MetaCyc, so a group may be only a fragment of its pathway.
Identifiers like phar:NCTC13077_00186 are KEGG genes, often of other species, which seem to stand in for this genome's matching genes.

reaction | equation | compartment | EC | gene rule | PMID
rxn32139_c: D-Glyceraldehyde:Nad+ Oxidoreductase | D-Glyceraldehyde + H2O + NAD => Glycerate + NADH + 2 H+ | cytosol | 1.2.1.3 | phar:NCTC13077_00186 | -
rxn06850_c: Phosphatidylglycerol:Membrane-Derived-Oligosaccharide-D-Glucose Glycerophosphotransferase | Diglucosyl-diacylglycerol + Phosphatidylglycerol <=> Glycerophosphoglycoglycerolipid + 1,2-Diacyl-sn-glycerol | cytosol | 2.7.8.20 | piv:NCTC13079_01222 or cad:Curi_c29580 or mpg:Theba_2702 | -
rxn06139_c: ATP:1,2-diacylglycerol 3-phosphotransferase | 1,2-Diacyl-sn-glycerol + ATP <=> 1,2-diacyl-sn-glycerol 3-phosphate + ADP + H+ | cytosol | 2.7.1.107 | jpo:G7058_08075 or ped:ING2D1G_1292 or apr:Apre_0330 or phar:NCTC13077_00955 or phar:NCTC13077_00249 | -
rxn15667_c: Monoacylglycerol Acylhydrolase | Glyceride + H2O <=> Carboxylic acid + H+ + Glycerol | cytosol | 3.1.1.23, 3.1.1.79 | dmt:DESME_01210 | -
rxn00615_c: ATP:glycerol 3-phosphotransferase | ATP + Glycerol <=> Glycerol-3-phosphate + ADP + H+ | cytosol | 2.7.1.30 | phar:NCTC13077_00011 | -

Genes: phar:NCTC13077_00186, jpo:G7058_08075, ped:ING2D1G_1292, apr:Apre_0330, phar:NCTC13077_00955, phar:NCTC13077_00249, phar:NCTC13077_00011, piv:NCTC13079_01222, cad:Curi_c29580, mpg:Theba_2702, dmt:DESME_01210